Transport in Sebaldella termitidis ATCC 33386
Subsystem of KBase model GCF_000024405.1, a genome-scale metabolic model of Sebaldella termitidis ATCC 33386. It holds 51 reactions and 59 genes.
The model file names no subsystems; reactions are grouped by the subsystem or pathway that their identifiers have in BiGG, VMH, KEGG or MetaCyc, so a group may be only a fragment of its pathway.

1. L-methionine R-oxide transport via ABC system (rxn05614_c0)
   H2O [cytosol] + ATP [cytosol] + L-methionine R-oxide [extracellular space] -> ADP [cytosol] + Phosphate [cytosol] + H+ [cytosol] + L-methionine R-oxide [cytosol]
   Genes: STERM_RS10445 and STERM_RS02635 and STERM_RS16175 and STERM_RS17440 and STERM_RS17445 and STERM_RS10450 and STERM_RS10455 and STERM_RS02640

2. Lead (Pb+2) ABC transporter (rxn10344_c0)
   H2O [cytosol] + ATP [cytosol] + Pb [cytosol] -> ADP [cytosol] + Phosphate [cytosol] + H+ [cytosol] + Pb [extracellular space]
   Genes: STERM_RS18185 and STERM_RS04470 and STERM_RS07865

3. oligopeptide-transporting ATPase (rxn05542_c0), EC 3.6.3.23, 3.A.1.5.-
   H2O [cytosol] + ATP [cytosol] + L-alanylglycine [extracellular space] -> ADP [cytosol] + Phosphate [cytosol] + H+ [cytosol] + L-alanylglycine [cytosol]
   Genes: STERM_RS19110 or STERM_RS19120 or STERM_RS19115 or (STERM_RS19105 and STERM_RS19060 and STERM_RS19100 and STERM_RS19055 and STERM_RS19095 and STERM_RS08930)

4. Dipeptide transport via ABC system (ala-thr) (rxn05545_c0), EC 3.A.1.5.-
   H2O [cytosol] + ATP [cytosol] + ala-L-Thr-L [extracellular space] -> ADP [cytosol] + Phosphate [cytosol] + H+ [cytosol] + ala-L-Thr-L [cytosol]
   Genes: STERM_RS19110 or STERM_RS19120 or STERM_RS19115 or (STERM_RS19105 and STERM_RS19060 and STERM_RS19100 and STERM_RS19095 and STERM_RS19055 and STERM_RS08930)

5. Dipeptide transport via ABC system (ala-glu) (rxn05541_c0), EC 3.A.1.5.-
   H2O [cytosol] + ATP [cytosol] + ala-L-glu-L [extracellular space] -> ADP [cytosol] + Phosphate [cytosol] + H+ [cytosol] + ala-L-glu-L [cytosol]
   Genes: STERM_RS19110 or STERM_RS19120 or STERM_RS19115 or (STERM_RS19105 and STERM_RS19060 and STERM_RS19100 and STERM_RS19095 and STERM_RS19055 and STERM_RS08930)

6. salicin transport via PEP:Pyr PTS (rxn05647_c0)
   Phosphoenolpyruvate [cytosol] + Salicin [extracellular space] <-> Pyruvate [cytosol] + Salicin-6P [cytosol]
   Genes: STERM_RS20215 and STERM_RS19245 and STERM_RS17130 and STERM_RS04815 and STERM_RS02355 and STERM_RS12505

7. Lactose transport via PEP:Pyr PTS (rxn10865_c0)
   Phosphoenolpyruvate [cytosol] + LACT [extracellular space] <-> Pyruvate [cytosol] + Lactose-6-phosphate [cytosol]
   Genes: STERM_RS17080 or STERM_RS17075 or STERM_RS17080

8. chromate transport out via proton antiport (rxn05526_c0), EC 2.A.51.-.-
   H+ [extracellular space] + chromate [cytosol] <-> H+ [cytosol] + chromate [extracellular space]
   Genes: STERM_RS10540 and STERM_RS17265 and STERM_RS10535

9. oligopeptide-transporting ATPase (rxn05539_c0), EC 3.6.3.23, 3.A.1.5.-
   H2O [cytosol] + ATP [cytosol] + Cys-Gly [extracellular space] -> ADP [cytosol] + Phosphate [cytosol] + H+ [cytosol] + Cys-Gly [cytosol]
   Genes: STERM_RS19110 or STERM_RS19120 or STERM_RS19115 or (STERM_RS19105 and STERM_RS19060 and STERM_RS19100 and STERM_RS19095 and STERM_RS19055 and STERM_RS08930)

10. Ammonia transport via diffusion (rxn05466_c0)
   NH3 [extracellular space] <-> NH3 [cytosol]
   Genes: STERM_RS02770

11. hexanesulfonate transport via ABC system (rxn05585_c0)
   H2O [cytosol] + ATP [cytosol] + hexanesulfonate [extracellular space] -> ADP [cytosol] + Phosphate [cytosol] + H+ [cytosol] + hexanesulfonate [cytosol]
   Genes: STERM_RS02385 and STERM_RS02390 and STERM_RS02380

12. oligopeptide-transporting ATPase (rxn05535_c0), EC 3.6.3.23, 3.A.1.5.-
   H2O [cytosol] + ATP [cytosol] + Gly-Met [extracellular space] -> ADP [cytosol] + Phosphate [cytosol] + H+ [cytosol] + Gly-Met [cytosol]
   Genes: STERM_RS19110 or STERM_RS19120 or STERM_RS19115 or (STERM_RS19105 and STERM_RS19060 and STERM_RS19100 and STERM_RS19055 and STERM_RS19095 and STERM_RS08930)

13. Choline ABC transport (rxn05184_c0)
   H2O [cytosol] + ATP [cytosol] + Choline sulfate [extracellular space] -> ADP [cytosol] + Phosphate [cytosol] + H+ [cytosol] + Choline sulfate [cytosol]
   Genes: STERM_RS07435

14. oligopeptide-transporting ATPase (rxn05533_c0), EC 3.6.3.23, 3.A.1.5.-
   H2O [cytosol] + ATP [cytosol] + ala-L-asp-L [extracellular space] -> ADP [cytosol] + Phosphate [cytosol] + H+ [cytosol] + ala-L-asp-L [cytosol]
   Genes: STERM_RS19110 or STERM_RS19120 or STERM_RS19115 or (STERM_RS19105 and STERM_RS19060 and STERM_RS19100 and STERM_RS19095 and STERM_RS19055 and STERM_RS08930)

15. Gly-Phe ABC transporters (rxn12850_c0), EC 3.A.1.5.-
   H2O [cytosol] + ATP [cytosol] + Gly-Phe [extracellular space] -> ADP [cytosol] + Phosphate [cytosol] + H+ [cytosol] + Gly-Phe [cytosol]
   Genes: STERM_RS19110 or STERM_RS19120 or STERM_RS19115 or (STERM_RS19105 and STERM_RS19060 and STERM_RS19100 and STERM_RS19055 and STERM_RS19095 and STERM_RS08930)

16. Gly-Cys ABC transporters (rxn12848_c0), EC 3.A.1.5.-
   H2O [cytosol] + ATP [cytosol] + Gly-Cys [extracellular space] -> ADP [cytosol] + Phosphate [cytosol] + H+ [cytosol] + Gly-Cys [cytosol]
   Genes: STERM_RS19110 or STERM_RS19120 or STERM_RS19115 or (STERM_RS19105 and STERM_RS19060 and STERM_RS19100 and STERM_RS19055 and STERM_RS19095 and STERM_RS08930)

17. Xanthine ion-coupled transport (rxn05202_c0), EC 2.A.40.-.-
   H+ [extracellular space] + XAN [extracellular space] <-> H+ [cytosol] + XAN [cytosol]
   Genes: STERM_RS08195 and STERM_RS04655 and STERM_RS08210 and STERM_RS08200

18. oligopeptide-transporting ATPase (rxn05547_c0), EC 3.6.3.23, 3.A.1.5.-
   H2O [cytosol] + ATP [cytosol] + Gly-Gln [extracellular space] -> ADP [cytosol] + Phosphate [cytosol] + H+ [cytosol] + Gly-Gln [cytosol]
   Genes: STERM_RS19110 or STERM_RS19120 or STERM_RS19115 or (STERM_RS19105 and STERM_RS19060 and STERM_RS19100 and STERM_RS19095 and STERM_RS19055 and STERM_RS08930)

19. monosaccharide-transporting ATPase (rxn05549_c0), EC 3.6.3.17
   H2O [cytosol] + ATP [cytosol] + Thyminose [extracellular space] -> ADP [cytosol] + Phosphate [cytosol] + H+ [cytosol] + Thyminose [cytosol]
   Genes: STERM_RS07300 and STERM_RS17475 and STERM_RS17035 and STERM_RS17040 and STERM_RS07305 and STERM_RS01390

20. ZN2t4 (rxn05315_c0)
   Zn2+ [cytosol] + H+ [extracellular space] + K+ [extracellular space] <-> Zn2+ [extracellular space] + H+ [cytosol] + K+ [cytosol]
   Genes: STERM_RS08365

21. Gly-Try ABC transporters (rxn12851_c0), EC 3.A.1.5.-
   H2O [cytosol] + ATP [cytosol] + Gly-Tyr [extracellular space] -> ADP [cytosol] + Phosphate [cytosol] + H+ [cytosol] + Gly-Tyr [cytosol]
   Genes: STERM_RS19110 or STERM_RS19120 or STERM_RS19115 or (STERM_RS19105 and STERM_RS19060 and STERM_RS19100 and STERM_RS19095 and STERM_RS19055 and STERM_RS08930)

22. cobalt transport in/out via permease (no H+) (rxn10474_c0)
   Co2+ [cytosol] <-> Co2+ [extracellular space]
   Genes: STERM_RS11065

23. L-methionine S-oxide transport via ABC system (rxn05613_c0)
   H2O [cytosol] + ATP [cytosol] + L-Methionine S-oxide [extracellular space] -> ADP [cytosol] + Phosphate [cytosol] + H+ [cytosol] + L-Methionine S-oxide [cytosol]
   Genes: STERM_RS10445 and STERM_RS02635 and STERM_RS02640 and STERM_RS16175 and STERM_RS17440 and STERM_RS10450 and STERM_RS10455 and STERM_RS17445

24. chlorideion transport out via diffusion (rxn10473_c0)
   Cl- [cytosol] <-> Cl- [extracellular space]
   Genes: STERM_RS02675 and STERM_RS10760

25. oligopeptide-transporting ATPase (rxn05544_c0), EC 3.6.3.23, 3.A.1.5.-
   H2O [cytosol] + ATP [cytosol] + Ala-Leu [extracellular space] -> ADP [cytosol] + Phosphate [cytosol] + H+ [cytosol] + Ala-Leu [cytosol]
   Genes: STERM_RS19110 or STERM_RS19120 or STERM_RS19115 or (STERM_RS19105 and STERM_RS19060 and STERM_RS19100 and STERM_RS19055 and STERM_RS19095 and STERM_RS08930)

26. nitrate-transporting ATPase (rxn05171_c0), EC 3.6.3.26, 7.3.2.e
   H2O [cytosol] + ATP [cytosol] + Nitrate [extracellular space] -> ADP [cytosol] + Phosphate [cytosol] + H+ [cytosol] + Nitrate [cytosol]
   Genes: STERM_RS11210

27. cadminum transport out via antiport (rxn05517_c0)
   H+ [extracellular space] + K+ [extracellular space] + Cd2+ [cytosol] <-> H+ [cytosol] + K+ [cytosol] + Cd2+ [extracellular space]
   Genes: STERM_RS08365

28. ethanolamine transport in/out via proton symport (rxn05551_c0), EC 2.A.3.5.-
   H+ [extracellular space] + Aminoethanol [extracellular space] <-> H+ [cytosol] + Aminoethanol [cytosol]
   Genes: STERM_RS05215

29. cysteate transport via ABC system (rxn05599_c0)
   H2O [cytosol] + ATP [cytosol] + L-Cysteate [extracellular space] -> ADP [cytosol] + Phosphate [cytosol] + H+ [cytosol] + L-Cysteate [cytosol]
   Genes: STERM_RS02385 and STERM_RS02390 and STERM_RS02380

30. oligopeptide-transporting ATPase (rxn05537_c0), EC 3.6.3.23
   H2O [cytosol] + ATP [cytosol] + gly-asp-L [extracellular space] -> ADP [cytosol] + Phosphate [cytosol] + H+ [cytosol] + gly-asp-L [cytosol]
   Genes: STERM_RS19110 or STERM_RS19120 or STERM_RS19115 or (STERM_RS19105 and STERM_RS19060 and STERM_RS19100 and STERM_RS19095 and STERM_RS19055 and STERM_RS08930)

31. MOPS transport via ABC system (rxn05620_c0)
   H2O [cytosol] + ATP [cytosol] + MOPS [extracellular space] -> ADP [cytosol] + Phosphate [cytosol] + H+ [cytosol] + MOPS [cytosol]
   Genes: STERM_RS02385 and STERM_RS02390 and STERM_RS02380

32. Hypoxanthine ion-coupled transport (rxn05201_c0)
   H+ [extracellular space] + HYXN [extracellular space] <-> H+ [cytosol] + HYXN [cytosol]
   Genes: STERM_RS13405

33. Dipeptide transport via ABC system (gly-pro-L) (rxn05538_c0), EC 3.A.1.5.-
   H2O [cytosol] + ATP [cytosol] + gly-pro-L [extracellular space] -> ADP [cytosol] + Phosphate [cytosol] + H+ [cytosol] + gly-pro-L [cytosol]
   Genes: STERM_RS19110 or STERM_RS19120 or STERM_RS19115 or (STERM_RS19105 and STERM_RS19060 and STERM_RS19100 and STERM_RS19095 and STERM_RS19055 and STERM_RS08930)

34. D-ribose transport out via ABC system (rxn05644_c0), EC 3.A.1.2.-
   H2O [cytosol] + ATP [cytosol] + D-Ribose [cytosol] -> ADP [cytosol] + Phosphate [cytosol] + H+ [cytosol] + D-Ribose [extracellular space]
   Genes: STERM_RS07300 and STERM_RS17475 and STERM_RS17035 and STERM_RS17040 and STERM_RS07305 and STERM_RS01390

35. Gly-Leu ABC transporters (rxn12849_c0), EC 3.A.1.5.-
   H2O [cytosol] + ATP [cytosol] + Gly-Leu [extracellular space] -> ADP [cytosol] + Phosphate [cytosol] + H+ [cytosol] + Gly-Leu [cytosol]
   Genes: STERM_RS19110 or STERM_RS19120 or STERM_RS19115 or (STERM_RS19105 and STERM_RS19060 and STERM_RS19100 and STERM_RS19095 and STERM_RS19055 and STERM_RS08930)

36. Biotin ABC transporter (rxn05223_c0)
   H2O [cytosol] + ATP [cytosol] + BIOT [extracellular space] -> ADP [cytosol] + Phosphate [cytosol] + H+ [cytosol] + BIOT [cytosol]
   Genes: STERM_RS18570

37. ABC-type manganese permease complex (rxn05149_c0), EC 3.6.3.35, 3.A.1.15.-, 7.2.2.c
   H2O [cytosol] + ATP [cytosol] + Mn2+ [extracellular space] -> ADP [cytosol] + Phosphate [cytosol] + Mn2+ [cytosol] + H+ [cytosol]
   Genes: STERM_RS16200 and STERM_RS16205 and STERM_RS16190 and STERM_RS16195

38. O2 transport via diffusion (rxn05468_c0)
   O2 [extracellular space] <-> O2 [cytosol]

39. Dipeptide transport via ABC system (gly-glu) (rxn05534_c0)
   H2O [cytosol] + ATP [cytosol] + gly-glu-L [extracellular space] -> ADP [cytosol] + Phosphate [cytosol] + H+ [cytosol] + gly-glu-L [cytosol]
   Genes: STERM_RS19110 or STERM_RS19120 or STERM_RS19115 or (STERM_RS19105 and STERM_RS19060 and STERM_RS19100 and STERM_RS19095 and STERM_RS19055 and STERM_RS08930)

40. oligopeptide-transporting ATPase (rxn05540_c0), EC 3.6.3.23, 3.A.1.5.-
   H2O [cytosol] + ATP [cytosol] + Ala-Gln [extracellular space] -> ADP [cytosol] + Phosphate [cytosol] + H+ [cytosol] + Ala-Gln [cytosol]
   Genes: STERM_RS19110 or STERM_RS19120 or STERM_RS19115 or (STERM_RS19105 and STERM_RS19060 and STERM_RS19100 and STERM_RS19095 and STERM_RS19055 and STERM_RS08930)

41. Uracil permease (rxn05197_c0), EC 2.A.40.-.-
   H+ [extracellular space] + Uracil [extracellular space] <-> H+ [cytosol] + Uracil [cytosol]
   Genes: STERM_RS02975

42. Dipeptide transport via ABC system (met-ala) (rxn05536_c0), EC 3.A.1.5.-
   H2O [cytosol] + ATP [cytosol] + met-L-ala-L [extracellular space] -> ADP [cytosol] + Phosphate [cytosol] + H+ [cytosol] + met-L-ala-L [cytosol]
   Genes: STERM_RS19110 or STERM_RS19120 or STERM_RS19115 or (STERM_RS19105 and STERM_RS19060 and STERM_RS19100 and STERM_RS19095 and STERM_RS19055 and STERM_RS08930)

43. Dipeptide transport via ABC system (gly-asn) (rxn05546_c0), EC 3.A.1.5.-
   H2O [cytosol] + ATP [cytosol] + gly-asn-L [extracellular space] -> ADP [cytosol] + Phosphate [cytosol] + H+ [cytosol] + gly-asn-L [cytosol]
   Genes: STERM_RS19110 or STERM_RS19120 or STERM_RS19115 or (STERM_RS19105 and STERM_RS19060 and STERM_RS19100 and STERM_RS19055 and STERM_RS19095 and STERM_RS08930)

44. oligopeptide-transporting ATPase (rxn05543_c0), EC 3.6.3.23, 3.A.1.5.-
   H2O [cytosol] + ATP [cytosol] + Ala-His [extracellular space] -> ADP [cytosol] + Phosphate [cytosol] + H+ [cytosol] + Ala-His [cytosol]
   Genes: STERM_RS19110 or STERM_RS19120 or STERM_RS19115 or (STERM_RS19105 and STERM_RS19060 and STERM_RS19100 and STERM_RS19055 and STERM_RS19095 and STERM_RS08930)

45. CO2 transporter via diffusion (rxn05467_c0)
   CO2 [extracellular space] <-> CO2 [cytosol]

46. transport of 4-hydroxybenzyl alcohol [extraorganism-cytosol](passive) (rxn12376_c0)
   4-Hydroxy-benzylalcohol [cytosol] -> 4-Hydroxy-benzylalcohol [extracellular space]

47. sulfate transport in via proton symport (rxn05651_c0), EC 2.A.53.-.-
   Sulfate [extracellular space] + H+ [extracellular space] -> Sulfate [cytosol] + H+ [cytosol]

48. Copper transport via ABC system (rxn10481_c0)
   H2O [cytosol] + ATP [cytosol] + Cu2+ [extracellular space] -> ADP [cytosol] + Phosphate [cytosol] + Cu2+ [cytosol] + H+ [cytosol]
   Genes: STERM_RS18185 and STERM_RS04470 and STERM_RS07865

49. Copper-transporting ATPase (rxn05528_c0), EC 3.6.3.-, 3.6.3.4, 3.A.3.-.-
   H2O [cytosol] + ATP [cytosol] + Cu2+ [cytosol] -> ADP [cytosol] + Phosphate [cytosol] + Cu2+ [extracellular space] + H+ [cytosol]
   Genes: STERM_RS18185 and STERM_RS04470 and STERM_RS07865

50. Mg2+-importing ATPase (rxn10571_c0), EC 3.6.3.2, 7.2.2.m
   H2O [cytosol] + ATP [cytosol] + Mg [extracellular space] -> ADP [cytosol] + Phosphate [cytosol] + H+ [cytosol] + Mg [cytosol]

51. magnesium transport in/out via permease (no H+) (rxn05616_c0), EC 1.A.35.-.-
   Mg [cytosol] <-> Mg [extracellular space]
   Genes: STERM_RS11065